A KEGG organism pathway
Organism: Mucilaginibacter sp. KACC 22773 (Prokaryotes > Bacteria > Bacteroidota > Mucilaginibacter)
Projected from a reference pathway through KEGG orthologs, so not all of it need apply to this organism.
Only part of this genome's gene assignments is listed here.

Genes:
* pnp (PQ469_10320): polyribonucleotide nucleotidyltransferase [K00962; EC 2.7.7.8]
* dnaK (PQ469_04525): molecular chaperone DnaK [K04043]
* groL (PQ469_24100): chaperonin GroEL [K04077; EC 5.6.1.7]

Name of this pathway: RNA degradation - Mucilaginibacter sp. KACC 22773
KEGG pathway muk03018
Class: Genetic Information Processing > Folding, sorting and degradation
